One subsystem of Achromobacter xylosoxidans GCA_042235685.1 (cristalzucsd/Achromobacter_xylosoxidans), a genome-scale metabolic model of Achromobacter xylosoxidans: 19 reactions and 24 genes.
The model file names no subsystems; reactions are grouped by the subsystem or pathway that their identifiers have in BiGG, VMH, KEGG or MetaCyc, so a group may be only a fragment of its pathway.

- H+ + ATP + D-Glucose 1-phosphate => ADPglucose + Diphosphate in the cytoplasm. Glucose-1-phosphate adenylyltransferase (EC 2.7.7.27), no gene assigned.
- ADPglucose => H+ + ADP + Glycogen in the cytoplasm. Glycogen synthase (ADPGlc) (EC 2.4.1.21), encoded by G_XHF43688__46__1 [XHF43688.1].
- Glycogen => Branching glycogen in the cytoplasm. 1,4-alpha-glucan branching enzyme (glycogen -> bglycogen) (EC 2.4.1.18), encoded by G_XHF43691__46__1 [XHF43691.1].
- Branching glycogen => Glycogen in the cytoplasm. Glycogen debranching enzyme (bglycogen -> glycogen) (EC 2.4.1.18), encoded by G_XHF43691__46__1 [XHF43691.1].
- D-Glucose 1-phosphate + H2O => Phosphate + D-Glucose in the cytoplasm. Glucose-1-phosphatase (EC 3.1.3.10), no gene assigned.
- D-Glycerate 2-phosphate <=> Phosphoenolpyruvate + H2O in the cytoplasm. Enolase (EC 4.2.1.11), encoded by G_XHF46826__46__1 [XHF46826.1] or G_XHF48559__46__1 [XHF48559.1].
- Phosphoenolpyruvate + H+ + ADP => ATP + Pyruvate in the cytoplasm. Pyruvate kinase (EC 2.7.1.40), encoded by G_XHF46349__46__1 [XHF46349.1].
- ATP + H2O + Pyruvate => Phosphoenolpyruvate + 2 H+ + Phosphate + AMP in the cytoplasm. Phosphoenolpyruvate synthase (EC 2.7.9.2), encoded by G_XHF47784__46__1 [XHF47784.1] or G_XHF49064__46__1 [XHF49064.1] or G_XHF47641__46__1 [XHF47641.1].
- NAD+ + Pyruvate + CoA => Acetyl-CoA + NADH + CO2 in the cytoplasm. Pyruvate dehydrogenase (EC 1.8.1.4, 1.2.1.51, 1.2.4.1, 2.3.1.12), encoded by (G_XHF49044__46__1 [XHF49044.1] or G_XHF47462__46__1 [XHF47462.1] or G_XHF47462__46__1 [XHF47462.1] or G_XHF47680__46__1 [XHF47680.1] or G_XHF47680__46__1 [XHF47680.1]) and G_XHF47681__46__1 [XHF47681.1] and G_XHF47682__46__1 [XHF47682.1] and G_XHF44971__46__1 [XHF44971.1].
- D-Fructose 1,6-bisphosphate <=> Dihydroxyacetone phosphate + Glyceraldehyde 3-phosphate in the cytoplasm. Fructose-bisphosphate aldolase (EC 4.1.2.13), encoded by G_XHF44268__46__1 [XHF44268.1].
- Dihydroxyacetone phosphate <=> Glyceraldehyde 3-phosphate in the cytoplasm. Triose-phosphate isomerase (EC 5.3.1.1), encoded by G_XHF46616__46__1 [XHF46616.1].
- NAD+ + Glyceraldehyde 3-phosphate + Phosphate <=> 3-Phospho-D-glyceroyl phosphate + H+ + NADH in the cytoplasm. Glyceraldehyde-3-phosphate dehydrogenase (EC 1.2.1.12, 1.2.1.59), encoded by G_XHF44312__46__1 [XHF44312.1].
- 3-Phospho-D-glycerate + ATP <=> 3-Phospho-D-glyceroyl phosphate + ADP in the cytoplasm. Phosphoglycerate kinase (EC 2.7.2.3), encoded by G_XHF44311__46__1 [XHF44311.1].
- D-Fructose 6-phosphate <=> Glyceraldehyde 3-phosphate + Dihydroxyacetone in the cytoplasm. Fructose 6-phosphate aldolase (EC 4.1.2), encoded by G_XHF48771__46__1 [XHF48771.1].
- D-Glucose 6-phosphate <=> D-Fructose 6-phosphate in the cytoplasm. Glucose-6-phosphate isomerase (EC 5.3.1.9), encoded by G_XHF43798__46__1 [XHF43798.1] or G_XHF44747__46__1 [XHF44747.1].
- H2O + D-Glucose 1-phosphate => D-Glucose + Phosphate in the periplasm. Glucose-1-phosphatase (EC 3.1.3.10), no gene assigned.
- D-Glycerate 2-phosphate <=> 3-Phospho-D-glycerate in the cytoplasm. Phosphoglycerate mutase (EC 5.4.2.1, 5.4.2.11, 5.4.2.12), encoded by G_XHF45067__46__1 [XHF45067.1].
- H2O + D-Glucose 6-phosphate => Phosphate + D-Glucose in the cytoplasm. Glucose-6-phosphate phosphatase (EC 3.1.3.9, 3.1.3.58), encoded by G_XHF48482__46__1 [XHF48482.1].
- D-Fructose 1,6-bisphosphate + H2O => Phosphate + D-Fructose 6-phosphate in the cytoplasm. Fructose-bisphosphatase (EC 3.1.3.11), encoded by G_XHF47084__46__1 [XHF47084.1].

Genes: G_XHF46349__46__1, G_XHF46826__46__1, G_XHF48559__46__1, G_XHF44268__46__1, G_XHF47784__46__1, G_XHF49064__46__1, G_XHF47641__46__1, G_XHF43798__46__1, G_XHF44747__46__1, G_XHF44311__46__1, G_XHF44312__46__1, G_XHF45067__46__1, G_XHF46616__46__1, G_XHF43691__46__1, G_XHF48771__46__1, G_XHF48482__46__1, G_XHF47084__46__1, G_XHF49044__46__1, G_XHF47462__46__1, G_XHF47680__46__1, G_XHF47681__46__1, G_XHF47682__46__1, G_XHF44971__46__1, G_XHF43688__46__1

Subsystem: Glycolysis / Gluconeogenesis